glyoxylate cycle in Ectocarpus
Subsystem of 16bestgem Ectocarpus sp7, a genome-scale metabolic model of Ectocarpus. It holds 4 reactions and 11 genes.

- D-threo-isocitrate <=> glyoxylate + succinate in the cytosol. ICL, encoded by (Ec_12_003860_1) or (Ec_12_007550_1) or (Ec_01_000640_1).
- acetyl-CoA + H2O + glyoxylate => H+ + (S)-malate + CoA in the cytosol. L-Malate glyoxylate-lyase (CoA-acetylating), encoded by Ec_12_003860_1.
- (S)-malate + NAD+ <=> oxaloacetate + NADH + H+ in the cytosol. (S)-malate:NAD+ oxidoreductase, encoded by (Ec_10_006200_1) or (Ec_19_003250_1) or (Ec_00_004290_1) or (Ec_04_006480_1) or (Ec_02_003100_1) or (Ec_10_001940_1) or (Ec_00_004290_1 and Ec_02_003100_1).
- acetyl-CoA + H2O + oxaloacetate => citrate + CoA + H+ in the cytosol. Citrate oxaloacetate-lyase ((pro-3S)-CH2COO- -> acetyl-CoA), encoded by (Ec_28_003080_1) or (Ec_01_009750_1).